Exchange and demand reactions in an organism or community that the file does not name
Subsystem of bin14_SPAdes_re-assembly_contigs.fa_assembly.RAST.mdl (vicru93/Community-scale-metabolic-modelling-in-AD), a genome-scale metabolic model of an organism or community that the file does not name. It holds 81 reactions.

Boundary reactions, extracellular space, both ways: L-Isoleucine; L-Cysteate; Cd2+; H2O; L-Tryptophan; ethanesulfonate; Sulfate; Na+; Malonate; tungstate; Folate; H2S; Succinate; D-Lactate; BIOT; NO; HYXN; H2S2O3; BET; Zn2+; H+; Fe-enterochlin; Cu2+; Nitrous oxide; Fumarate; L-Methionine; Sulfoacetate; Acetaldehyde; L-methionine R-oxide; L-Glutamate; fe3; Tetrathionate; Pyruvate; Cbl; NH3; chromate; L-Methionine S-oxide; Formate; Ethanol; Sulfite; CoA; Taurine; GMP; XAN; L-Leucine; Pb; Hg2+; Vitamin B12; Gly-Cys; Fe2+; L-Valine; Phosphate; CO2; AMP; Enterobactin; hexanesulfonate; butanesulfonate; Calomide; Acetate; D-Methionine; Thiamin; Ni2+; O2; Mn2+; MOPS; Mg; Ca2+; L-Proline; S-Adenosyl-L-methionine; Riboflavin; Molybdate; K+; NADP; L-Aspartate; Cl-; Co2+; H2; Isethionate; methanesulfonate.
Boundary reactions, cytosol, leaves the system: glycogen(n-1); Biomass.